One subsystem of Mergem of draft translated to metanetx (mergem v1.1.0) (natJimenez/eukaryo_methods), a genome-scale metabolic model of an organism or community that the file does not name: 5 reactions and 92 genes.
The model file names no subsystems; reactions are grouped by the subsystem or pathway that their identifiers have in BiGG, VMH, KEGG or MetaCyc, so a group may be only a fragment of its pathway.

1. cotinine,NADPH:oxygen oxidoreductase
   cotinine + a reduced [NADPH-hemoprotein reductase] + oxygen → trans-3'-hydroxycotinine + an oxidized [NADPH-hemoprotein reductase] + H2O  (cytosol)
   Genes: gp_EGV__NINE____FOUR____FIVE____FIVE____SEVEN______FOUR____SIX______ONE__ or gp_EGV__NINE____FOUR____FIVE____FIVE____FOUR______FOUR____SIX______ONE__ or gp_EGW__ONE____ZERO____SIX____SEVEN____EIGHT______FOUR____SIX______ONE__ or gp_EGW__ZERO____SIX____FOUR____TWO____THREE______FOUR____SIX______ONE__ or gp_EGV__NINE____FIVE____ONE____SEVEN____THREE______FOUR____SIX______ONE__ or gp_EGW__ZERO____SIX____FOUR____TWO____SIX______FOUR____SIX______ONE__ or gp_EGW__ONE____ZERO____SIX____SEVEN____SEVEN______FOUR____SIX______ONE__ or gp_EGV__NINE____THREE____THREE____EIGHT____FOUR______FOUR____SIX______ONE__ or gp_EGV__NINE____FIVE____FOUR____NINE____FOUR______FOUR____SIX______ONE__ or gp_EGV__NINE____SEVEN____THREE____THREE____SEVEN______FOUR____SIX______ONE__ or gp_EGW__ONE____THREE____ONE____NINE____FIVE______FOUR____SIX______ONE__ or gp_EGV__NINE____FIVE____ONE____SEVEN____FIVE______FOUR____SIX______ONE__ or gp_EGW__ONE____FOUR____ONE____FOUR____FOUR______FOUR____SIX______ONE__ or gp_EGW__ONE____THREE____ONE____NINE____FOUR______FOUR____SIX______ONE__ or gp_EGV__NINE____FOUR____TWO____TWO____SIX______FOUR____SIX______ONE__ or gp_EGV__NINE____SEVEN____THREE____THREE____FIVE______FOUR____SIX______ONE__ or gp_EGV__NINE____FOUR____FIVE____FIVE____EIGHT______FOUR____SIX______ONE__ or gp_EGV__NINE____THREE____THREE____EIGHT____SIX______FOUR____SIX______ONE__ or gp_EGV__NINE____FIVE____FOUR____NINE____SIX______FOUR____SIX______ONE__ or gp_EGW__ZERO____FOUR____EIGHT____ONE____FIVE______FOUR____SIX______ONE__ or gp_EGW__ONE____TWO____ONE____TWO____ONE______FOUR____SIX______ONE__ or gp_EGW__ONE____ZERO____SIX____SEVEN____SIX______FOUR____SIX______ONE__ or gp_EGW__ONE____TWO____ONE____TWO____TWO______FOUR____SIX______ONE__ or gp_EGW__ZERO____SIX____FOUR____TWO____FOUR______FOUR____SIX______ONE__ or gp_EGW__ONE____FIVE____TWO____SEVEN____FIVE______FOUR____SIX______ONE__ or gp_EGW__ZERO____TWO____ZERO____NINE____EIGHT______FOUR____SIX______ONE__ or gp_EGW__ONE____ZERO____FIVE____FOUR____FIVE______FOUR____SIX______ONE__ or gp_EGW__ONE____ZERO____SIX____SEVEN____FIVE______FOUR____SIX______ONE__ or gp_EGW__ONE____ZERO____FIVE____FOUR____ZERO______FOUR____SIX______ONE__ or gp_EGV__NINE____NINE____ONE____TWO____TWO______FOUR____SIX______ONE__ or gp_EGW__ZERO____SIX____FOUR____TWO____TWO______FOUR____SIX______ONE__ or gp_EGV__NINE____SEVEN____FIVE____TWO____SIX______FOUR____SIX______ONE__ or gp_EGV__NINE____FIVE____ONE____SEVEN____TWO______FOUR____SIX______ONE__ or gp_EGV__NINE____FIVE____EIGHT____NINE____FIVE______FOUR____SIX______ONE__ or gp_EGW__ONE____ZERO____SIX____SEVEN____THREE______FOUR____SIX______ONE__ or gp_EGW__ONE____ZERO____FIVE____FOUR____TWO______FOUR____SIX______ONE__ or gp_EGW__ZERO____TWO____ZERO____NINE____SEVEN______FOUR____SIX______ONE__ or gp_EGV__NINE____SIX____TWO____NINE____SIX______FOUR____SIX______ONE__ or gp_EGW__ONE____ZERO____FIVE____FOUR____ONE______FOUR____SIX______ONE__ or gp_EGV__NINE____FOUR____FIVE____FIVE____FIVE______FOUR____SIX______ONE__ or gp_EGV__NINE____FIVE____ONE____SEVEN____FOUR______FOUR____SIX______ONE__ or gp_EGV__NINE____FOUR____FIVE____FIVE____SIX______FOUR____SIX______ONE__ or gp_EGV__NINE____FIVE____FOUR____NINE____THREE______FOUR____SIX______ONE__ or gp_EGW__ZERO____SIX____FOUR____TWO____FIVE______FOUR____SIX______ONE__ or gp_EGW__ZERO____THREE____EIGHT____NINE____FOUR______FOUR____SIX______ONE__ or gp_EGV__NINE____FIVE____EIGHT____NINE____FOUR______FOUR____SIX______ONE__ or gp_EGW__ZERO____FOUR____ONE____SEVEN____EIGHT______FOUR____SIX______ONE__ or gp_EGW__ONE____FOUR____ONE____SEVEN____NINE______FOUR____SIX______ONE__ or gp_EGW__ZERO____FOUR____EIGHT____ONE____FOUR______FOUR____SIX______ONE__ or gp_EGW__ONE____TWO____EIGHT____ONE____SEVEN______FOUR____SIX______ONE__ or gp_EGW__ONE____TWO____ONE____TWO____ZERO______FOUR____SIX______ONE__ or gp_EGV__NINE____FIVE____EIGHT____NINE____THREE______FOUR____SIX______ONE__ or gp_EGW__ONE____FOUR____ONE____FOUR____FIVE______FOUR____SIX______ONE__ or gp_EGV__NINE____THREE____FIVE____ONE____FIVE______FOUR____SIX______ONE__ or gp_EGW__ONE____TWO____EIGHT____ONE____EIGHT______FOUR____SIX______ONE__ or gp_EGW__ZERO____SIX____FOUR____TWO____ZERO______FOUR____SIX______ONE__ or gp_EGW__ONE____ZERO____SIX____SEVEN____FOUR______FOUR____SIX______ONE__ or gp_EGW__ONE____FOUR____EIGHT____ONE____FIVE______FOUR____SIX______ONE__ or gp_EGW__ONE____TWO____ONE____EIGHT____SIX______FOUR____SIX______ONE__ or gp_EGW__ONE____TWO____FOUR____SEVEN____ONE______FOUR____SIX______ONE__ or gp_EGW__ONE____FOUR____EIGHT____ONE____SIX______FOUR____SIX______ONE__ or gp_EGV__NINE____FIVE____FIVE____ZERO____ONE______FOUR____SIX______ONE__ or gp_EGV__NINE____FOUR____FIVE____FIVE____NINE______FOUR____SIX______ONE__ or gp_EGV__NINE____FIVE____FOUR____NINE____TWO______FOUR____SIX______ONE__ or gp_EGW__ONE____TWO____FOUR____SEVEN____TWO______FOUR____SIX______ONE__ or gp_EGV__NINE____NINE____ONE____TWO____THREE______FOUR____SIX______ONE__ or gp_EGV__NINE____FIVE____FOUR____NINE____ONE______FOUR____SIX______ONE__

2. glucuronosyltransferase
   UDP-α-D-glucuronate + trans-3'-hydroxycotinine → trans-3-hydroxycotinine-glucuronide + UDP + H+  (cytosol)
   Genes: gp_EGV__NINE____NINE____THREE____FOUR____ZERO______FOUR____SIX______ONE__ or gp_EGW__ZERO____FIVE____FOUR____FIVE____THREE______FOUR____SIX______ONE__ or gp_EGV__NINE____NINE____FOUR____TWO____ONE______FOUR____SIX______ONE__ or gp_EGW__ONE____TWO____ZERO____ONE____ONE______FOUR____SIX______ONE__ or gp_EGW__ZERO____THREE____NINE____TWO____ZERO______FOUR____SIX______ONE__ or gp_EGV__NINE____ONE____FOUR____EIGHT____TWO______FOUR____SIX______ONE__ or gp_EGW__ONE____THREE____SIX____ZERO____TWO______FOUR____SIX______ONE__ or gp_EGW__ZERO____ZERO____ONE____NINE____ONE______FOUR____SIX______ONE__ or gp_EGV__NINE____SEVEN____SEVEN____FIVE____SIX______FOUR____SIX______ONE__ or gp_EGW__ZERO____SIX____FIVE____FOUR____ZERO______FOUR____SIX______ONE__ or gp_EGW__ZERO____FIVE____THREE____ONE____EIGHT______FOUR____SIX______ONE__ or gp_EGW__ONE____TWO____ZERO____ONE____TWO______FOUR____SIX______ONE__ or gp_EGW__ZERO____SEVEN____FOUR____ONE____THREE______FOUR____SIX______ONE__ or gp_EGV__NINE____NINE____FOUR____TWO____TWO______FOUR____SIX______ONE__ or gp_EGW__ZERO____FIVE____FOUR____FIVE____TWO______FOUR____SIX______ONE__ or gp_EGV__NINE____SEVEN____FIVE____THREE____EIGHT______FOUR____SIX______ONE__ or gp_EGW__ONE____TWO____ZERO____ONE____ZERO______FOUR____SIX______ONE__ or gp_EGW__ZERO____SEVEN____EIGHT____ZERO____EIGHT______FOUR____SIX______ONE__ or gp_EGW__ZERO____SIX____FIVE____FIVE____EIGHT______FOUR____SIX______ONE__ or gp_EGV__NINE____ONE____SEVEN____SEVEN____NINE______FOUR____SIX______ONE__ or gp_EGW__ONE____THREE____ONE____ONE____EIGHT______FOUR____SIX______ONE__ or gp_EGV__NINE____TWO____SEVEN____FIVE____SEVEN______FOUR____SIX______ONE__ or gp_EGW__ZERO____NINE____EIGHT____THREE____NINE______FOUR____SIX______ONE__ or gp_EGV__NINE____FOUR____ONE____FIVE____THREE______FOUR____SIX______ONE__ or gp_EGW__ZERO____FIVE____FOUR____FIVE____ONE______FOUR____SIX______ONE__

3. 5'-hydroxycotinine synthetase
   cotinine + a reduced [NADPH-hemoprotein reductase] + oxygen → 5'-hydroxycotinine + an oxidized [NADPH-hemoprotein reductase] + H2O  (cytosol)
   Genes: gp_EGV__NINE____FOUR____FIVE____FIVE____FOUR______FOUR____SIX______ONE__ or gp_EGV__NINE____FOUR____FIVE____FIVE____SEVEN______FOUR____SIX______ONE__ or gp_EGW__ONE____ZERO____SIX____SEVEN____EIGHT______FOUR____SIX______ONE__ or gp_EGW__ZERO____SIX____FOUR____TWO____THREE______FOUR____SIX______ONE__ or gp_EGW__ONE____ZERO____SIX____SEVEN____SEVEN______FOUR____SIX______ONE__ or gp_EGW__ZERO____SIX____FOUR____TWO____SIX______FOUR____SIX______ONE__ or gp_EGV__NINE____FIVE____ONE____SEVEN____THREE______FOUR____SIX______ONE__ or gp_EGV__NINE____THREE____THREE____EIGHT____FOUR______FOUR____SIX______ONE__ or gp_EGV__NINE____FIVE____FOUR____NINE____FOUR______FOUR____SIX______ONE__ or gp_EGV__NINE____SEVEN____THREE____THREE____SEVEN______FOUR____SIX______ONE__ or gp_EGV__NINE____FIVE____ONE____SEVEN____FIVE______FOUR____SIX______ONE__ or gp_EGW__ONE____THREE____ONE____NINE____FIVE______FOUR____SIX______ONE__ or gp_EGW__ONE____FOUR____ONE____FOUR____FOUR______FOUR____SIX______ONE__ or gp_EGV__NINE____FOUR____TWO____TWO____SIX______FOUR____SIX______ONE__ or gp_EGV__NINE____SEVEN____THREE____THREE____FIVE______FOUR____SIX______ONE__ or gp_EGV__NINE____FOUR____FIVE____FIVE____EIGHT______FOUR____SIX______ONE__ or gp_EGV__NINE____THREE____THREE____EIGHT____SIX______FOUR____SIX______ONE__ or gp_EGW__ONE____FOUR____EIGHT____ONE____SIX______FOUR____SIX______ONE__ or gp_EGW__ZERO____FOUR____EIGHT____ONE____FIVE______FOUR____SIX______ONE__ or gp_EGV__NINE____FIVE____FOUR____NINE____SIX______FOUR____SIX______ONE__ or gp_EGW__ONE____TWO____ONE____TWO____ONE______FOUR____SIX______ONE__ or gp_EGW__ONE____ZERO____SIX____SEVEN____SIX______FOUR____SIX______ONE__ or gp_EGW__ONE____TWO____ONE____TWO____TWO______FOUR____SIX______ONE__ or gp_EGW__ZERO____SIX____FOUR____TWO____FOUR______FOUR____SIX______ONE__ or gp_EGW__ONE____FIVE____TWO____SEVEN____FIVE______FOUR____SIX______ONE__ or gp_EGW__ZERO____TWO____ZERO____NINE____EIGHT______FOUR____SIX______ONE__ or gp_EGW__ONE____ZERO____SIX____SEVEN____FIVE______FOUR____SIX______ONE__ or gp_EGW__ONE____ZERO____FIVE____FOUR____FIVE______FOUR____SIX______ONE__ or gp_EGW__ONE____ZERO____FIVE____FOUR____ZERO______FOUR____SIX______ONE__ or gp_EGV__NINE____NINE____ONE____TWO____TWO______FOUR____SIX______ONE__ or gp_EGW__ZERO____SIX____FOUR____TWO____TWO______FOUR____SIX______ONE__ or gp_EGV__NINE____SEVEN____FIVE____TWO____SIX______FOUR____SIX______ONE__ or gp_EGV__NINE____FIVE____ONE____SEVEN____TWO______FOUR____SIX______ONE__ or gp_EGV__NINE____FIVE____EIGHT____NINE____FIVE______FOUR____SIX______ONE__ or gp_EGW__ONE____ZERO____SIX____SEVEN____THREE______FOUR____SIX______ONE__ or gp_EGW__ONE____ZERO____FIVE____FOUR____TWO______FOUR____SIX______ONE__ or gp_EGV__NINE____FIVE____FOUR____NINE____ONE______FOUR____SIX______ONE__ or gp_EGW__ZERO____TWO____ZERO____NINE____SEVEN______FOUR____SIX______ONE__ or gp_EGV__NINE____FOUR____FIVE____FIVE____FIVE______FOUR____SIX______ONE__ or gp_EGW__ONE____ZERO____FIVE____FOUR____ONE______FOUR____SIX______ONE__ or gp_EGV__NINE____SIX____TWO____NINE____SIX______FOUR____SIX______ONE__ or gp_EGV__NINE____FIVE____ONE____SEVEN____FOUR______FOUR____SIX______ONE__ or gp_EGV__NINE____FOUR____FIVE____FIVE____SIX______FOUR____SIX______ONE__ or gp_EGW__ZERO____SIX____FOUR____TWO____FIVE______FOUR____SIX______ONE__ or gp_EGV__NINE____FIVE____FOUR____NINE____THREE______FOUR____SIX______ONE__ or gp_EGV__NINE____FIVE____EIGHT____NINE____FOUR______FOUR____SIX______ONE__ or gp_EGW__ZERO____THREE____EIGHT____NINE____FOUR______FOUR____SIX______ONE__ or gp_EGW__ZERO____FOUR____ONE____SEVEN____EIGHT______FOUR____SIX______ONE__ or gp_EGW__ONE____FOUR____ONE____SEVEN____NINE______FOUR____SIX______ONE__ or gp_EGW__ZERO____FOUR____EIGHT____ONE____FOUR______FOUR____SIX______ONE__ or gp_EGW__ONE____TWO____EIGHT____ONE____SEVEN______FOUR____SIX______ONE__ or gp_EGW__ONE____TWO____ONE____TWO____ZERO______FOUR____SIX______ONE__ or gp_EGV__NINE____FIVE____EIGHT____NINE____THREE______FOUR____SIX______ONE__ or gp_EGW__ONE____FOUR____ONE____FOUR____FIVE______FOUR____SIX______ONE__ or gp_EGV__NINE____THREE____FIVE____ONE____FIVE______FOUR____SIX______ONE__ or gp_EGW__ONE____TWO____EIGHT____ONE____EIGHT______FOUR____SIX______ONE__ or gp_EGW__ZERO____SIX____FOUR____TWO____ZERO______FOUR____SIX______ONE__ or gp_EGW__ONE____ZERO____SIX____SEVEN____FOUR______FOUR____SIX______ONE__ or gp_EGW__ONE____FOUR____EIGHT____ONE____FIVE______FOUR____SIX______ONE__ or gp_EGW__ONE____TWO____FOUR____SEVEN____ONE______FOUR____SIX______ONE__ or gp_EGW__ONE____TWO____ONE____EIGHT____SIX______FOUR____SIX______ONE__ or gp_EGW__ONE____TWO____FOUR____SEVEN____TWO______FOUR____SIX______ONE__ or gp_EGV__NINE____FIVE____FIVE____ZERO____ONE______FOUR____SIX______ONE__ or gp_EGV__NINE____FOUR____FIVE____FIVE____NINE______FOUR____SIX______ONE__ or gp_EGV__NINE____FIVE____FOUR____NINE____TWO______FOUR____SIX______ONE__ or gp_EGV__NINE____NINE____ONE____TWO____THREE______FOUR____SIX______ONE__ or gp_EGW__ONE____THREE____ONE____NINE____FOUR______FOUR____SIX______ONE__

4. cotinine glucuronosyltransferase
   UDP-α-D-glucuronate + cotinine → cotinine-glucuronide + UDP  (cytosol)
   Genes: gp_EGV__NINE____NINE____THREE____FOUR____ZERO______FOUR____SIX______ONE__ or gp_EGW__ZERO____FIVE____FOUR____FIVE____THREE______FOUR____SIX______ONE__ or gp_EGV__NINE____NINE____FOUR____TWO____ONE______FOUR____SIX______ONE__ or gp_EGW__ONE____TWO____ZERO____ONE____ONE______FOUR____SIX______ONE__ or gp_EGW__ZERO____THREE____NINE____TWO____ZERO______FOUR____SIX______ONE__ or gp_EGV__NINE____ONE____FOUR____EIGHT____TWO______FOUR____SIX______ONE__ or gp_EGW__ONE____THREE____SIX____ZERO____TWO______FOUR____SIX______ONE__ or gp_EGW__ZERO____ZERO____ONE____NINE____ONE______FOUR____SIX______ONE__ or gp_EGV__NINE____SEVEN____SEVEN____FIVE____SIX______FOUR____SIX______ONE__ or gp_EGW__ONE____TWO____ZERO____ONE____TWO______FOUR____SIX______ONE__ or gp_EGW__ZERO____FIVE____THREE____ONE____EIGHT______FOUR____SIX______ONE__ or gp_EGW__ZERO____SIX____FIVE____FOUR____ZERO______FOUR____SIX______ONE__ or gp_EGW__ZERO____SEVEN____FOUR____ONE____THREE______FOUR____SIX______ONE__ or gp_EGV__NINE____NINE____FOUR____TWO____TWO______FOUR____SIX______ONE__ or gp_EGW__ZERO____FIVE____FOUR____FIVE____TWO______FOUR____SIX______ONE__ or gp_EGV__NINE____SEVEN____FIVE____THREE____EIGHT______FOUR____SIX______ONE__ or gp_EGW__ONE____TWO____ZERO____ONE____ZERO______FOUR____SIX______ONE__ or gp_EGW__ZERO____SEVEN____EIGHT____ZERO____EIGHT______FOUR____SIX______ONE__ or gp_EGW__ZERO____SIX____FIVE____FIVE____EIGHT______FOUR____SIX______ONE__ or gp_EGV__NINE____ONE____SEVEN____SEVEN____NINE______FOUR____SIX______ONE__ or gp_EGW__ONE____THREE____ONE____ONE____EIGHT______FOUR____SIX______ONE__ or gp_EGV__NINE____TWO____SEVEN____FIVE____SEVEN______FOUR____SIX______ONE__ or gp_EGV__NINE____FOUR____ONE____FIVE____THREE______FOUR____SIX______ONE__ or gp_EGW__ZERO____NINE____EIGHT____THREE____NINE______FOUR____SIX______ONE__ or gp_EGW__ZERO____FIVE____FOUR____FIVE____ONE______FOUR____SIX______ONE__

5. cotinine hydroxylase
   cotinine + a reduced [NADPH-hemoprotein reductase] + oxygen → N'-hydroxymethyl-norcotinine + an oxidized [NADPH-hemoprotein reductase] + H2O  (cytosol)
   Genes: gp_EGV__NINE____FOUR____FIVE____FIVE____SEVEN______FOUR____SIX______ONE__ or gp_EGV__NINE____FOUR____FIVE____FIVE____FOUR______FOUR____SIX______ONE__ or gp_EGW__ZERO____SIX____FOUR____TWO____THREE______FOUR____SIX______ONE__ or gp_EGW__ONE____ZERO____SIX____SEVEN____EIGHT______FOUR____SIX______ONE__ or gp_EGW__ZERO____SIX____FOUR____TWO____SIX______FOUR____SIX______ONE__ or gp_EGV__NINE____FIVE____ONE____SEVEN____THREE______FOUR____SIX______ONE__ or gp_EGW__ONE____ZERO____SIX____SEVEN____SEVEN______FOUR____SIX______ONE__ or gp_EGV__NINE____THREE____THREE____EIGHT____FOUR______FOUR____SIX______ONE__ or gp_EGV__NINE____FIVE____FOUR____NINE____FOUR______FOUR____SIX______ONE__ or gp_EGV__NINE____SEVEN____THREE____THREE____SEVEN______FOUR____SIX______ONE__ or gp_EGV__NINE____FIVE____ONE____SEVEN____FIVE______FOUR____SIX______ONE__ or gp_EGW__ONE____THREE____ONE____NINE____FIVE______FOUR____SIX______ONE__ or gp_EGV__NINE____FOUR____TWO____TWO____SIX______FOUR____SIX______ONE__ or gp_EGV__NINE____FOUR____FIVE____FIVE____EIGHT______FOUR____SIX______ONE__ or gp_EGV__NINE____SEVEN____THREE____THREE____FIVE______FOUR____SIX______ONE__ or gp_EGV__NINE____THREE____THREE____EIGHT____SIX______FOUR____SIX______ONE__ or gp_EGV__NINE____FIVE____FOUR____NINE____SIX______FOUR____SIX______ONE__ or gp_EGW__ZERO____FOUR____EIGHT____ONE____FIVE______FOUR____SIX______ONE__ or gp_EGW__ONE____TWO____ONE____TWO____ONE______FOUR____SIX______ONE__ or gp_EGW__ONE____ZERO____SIX____SEVEN____SIX______FOUR____SIX______ONE__ or gp_EGW__ONE____TWO____ONE____TWO____TWO______FOUR____SIX______ONE__ or gp_EGW__ZERO____SIX____FOUR____TWO____FOUR______FOUR____SIX______ONE__ or gp_EGW__ONE____FIVE____TWO____SEVEN____FIVE______FOUR____SIX______ONE__ or gp_EGW__ONE____ZERO____SIX____SEVEN____FIVE______FOUR____SIX______ONE__ or gp_EGW__ONE____ZERO____FIVE____FOUR____FIVE______FOUR____SIX______ONE__ or gp_EGW__ZERO____TWO____ZERO____NINE____EIGHT______FOUR____SIX______ONE__ or gp_EGW__ONE____ZERO____FIVE____FOUR____ZERO______FOUR____SIX______ONE__ or gp_EGV__NINE____NINE____ONE____TWO____TWO______FOUR____SIX______ONE__ or gp_EGW__ZERO____SIX____FOUR____TWO____TWO______FOUR____SIX______ONE__ or gp_EGV__NINE____SEVEN____FIVE____TWO____SIX______FOUR____SIX______ONE__ or gp_EGV__NINE____FIVE____ONE____SEVEN____TWO______FOUR____SIX______ONE__ or gp_EGV__NINE____FIVE____EIGHT____NINE____FIVE______FOUR____SIX______ONE__ or gp_EGW__ONE____ZERO____SIX____SEVEN____THREE______FOUR____SIX______ONE__ or gp_EGW__ONE____ZERO____FIVE____FOUR____TWO______FOUR____SIX______ONE__ or gp_EGV__NINE____FIVE____FOUR____NINE____ONE______FOUR____SIX______ONE__ or gp_EGW__ZERO____TWO____ZERO____NINE____SEVEN______FOUR____SIX______ONE__ or gp_EGV__NINE____SIX____TWO____NINE____SIX______FOUR____SIX______ONE__ or gp_EGW__ONE____ZERO____FIVE____FOUR____ONE______FOUR____SIX______ONE__ or gp_EGV__NINE____FOUR____FIVE____FIVE____FIVE______FOUR____SIX______ONE__ or gp_EGV__NINE____FIVE____ONE____SEVEN____FOUR______FOUR____SIX______ONE__ or gp_EGV__NINE____FOUR____FIVE____FIVE____SIX______FOUR____SIX______ONE__ or gp_EGW__ZERO____SIX____FOUR____TWO____FIVE______FOUR____SIX______ONE__ or gp_EGV__NINE____FIVE____FOUR____NINE____THREE______FOUR____SIX______ONE__ or gp_EGW__ZERO____THREE____EIGHT____NINE____FOUR______FOUR____SIX______ONE__ or gp_EGV__NINE____FIVE____EIGHT____NINE____FOUR______FOUR____SIX______ONE__ or gp_EGV__NINE____FIVE____FOUR____NINE____TWO______FOUR____SIX______ONE__ or gp_EGW__ZERO____FOUR____ONE____SEVEN____EIGHT______FOUR____SIX______ONE__ or gp_EGW__ONE____FOUR____ONE____SEVEN____NINE______FOUR____SIX______ONE__ or gp_EGW__ZERO____FOUR____EIGHT____ONE____FOUR______FOUR____SIX______ONE__ or gp_EGW__ONE____TWO____EIGHT____ONE____SEVEN______FOUR____SIX______ONE__ or gp_EGW__ONE____TWO____ONE____TWO____ZERO______FOUR____SIX______ONE__ or gp_EGW__ONE____FOUR____ONE____FOUR____FIVE______FOUR____SIX______ONE__ or gp_EGV__NINE____FIVE____EIGHT____NINE____THREE______FOUR____SIX______ONE__ or gp_EGV__NINE____THREE____FIVE____ONE____FIVE______FOUR____SIX______ONE__ or gp_EGW__ONE____TWO____EIGHT____ONE____EIGHT______FOUR____SIX______ONE__ or gp_EGW__ZERO____SIX____FOUR____TWO____ZERO______FOUR____SIX______ONE__ or gp_EGW__ONE____ZERO____SIX____SEVEN____FOUR______FOUR____SIX______ONE__ or gp_EGW__ONE____FOUR____EIGHT____ONE____FIVE______FOUR____SIX______ONE__ or gp_EGW__ONE____TWO____ONE____EIGHT____SIX______FOUR____SIX______ONE__ or gp_EGW__ONE____TWO____FOUR____SEVEN____ONE______FOUR____SIX______ONE__ or gp_EGW__ONE____FOUR____EIGHT____ONE____SIX______FOUR____SIX______ONE__ or gp_EGV__NINE____FIVE____FIVE____ZERO____ONE______FOUR____SIX______ONE__ or gp_EGV__NINE____FOUR____FIVE____FIVE____NINE______FOUR____SIX______ONE__ or gp_EGW__ONE____FOUR____ONE____FOUR____FOUR______FOUR____SIX______ONE__ or gp_EGW__ONE____TWO____FOUR____SEVEN____TWO______FOUR____SIX______ONE__ or gp_EGV__NINE____NINE____ONE____TWO____THREE______FOUR____SIX______ONE__ or gp_EGW__ONE____THREE____ONE____NINE____FOUR______FOUR____SIX______ONE__

Subsystem: nicotine degradation V